One subsystem of Roseburia intestinalis L1-82 (danielriosgarza/hungerGamesModel), a genome-scale metabolic model of Roseburia intestinalis: 5 reactions and 7 genes.

- Fumarate + H2O <-> (S)-malate(2-) in the cytoplasm. Fumarase (EC 4.2.1.2), encoded by 536231.75.peg.22 or 536231.75.peg.20.
- (S)-malate(2-) + NAD+ -> CO2 + NADH + pyruvate in the cytoplasm. malic enzyme (NAD) (EC 1.1.1.38, 1.1.1.39), encoded by 536231.75.peg.3133.
- Isocitrate + NADP+ -> 2-Oxoglutarate + CO2 + NADPH in the cytoplasm. Isocitrate Dehydrogenase (NADP), encoded by 536231.75.peg.2094.
- Citrate + CoA + H+ <-> Acetyl-CoA + H2O + Oxaloacetate in the cytoplasm. Oxaloacetate synthase, reversible, encoded by 536231.75.peg.1738 or 536231.75.peg.1738 or 536231.75.peg.2196.
- ATP + Oxaloacetate <-> ADP + CO2 + Phosphoenolpyruvate in the cytoplasm. phosphoenolpyruvate carboxykinase, encoded by 536231.75.peg.2192.

Subsystem: Citric acid cycle